One subsystem of mergedModel (LewisLabUCSD/celegans_reconciliation), a genome-scale metabolic model of Caenorhabditis elegans: 19 reactions and 15 genes.

1. ubiquinone demand
   Ubiquinone →  (mitochondrion)
   Genes: NA
   Note: GENE_LIST:
Equation: q[m] =

2. L-tyrosine:2-oxoglutarate aminotransferase
   2-Oxoglutarate + L-tyrosine ⇌ L-glutamate + 3-(4-Hydroxyphenyl)pyruvate  (cytosol)
   Genes: (got-1.1 or got-1.2 or got-1.3) or tatn-1
   Note: GENE_LIST: got-1.2; got-1.1; got-1.3; tatn-1
Equation: [c] : akg + tyr-L = 34hpp + glu-L

3. 4-Hydroxyphenylpyruvate:oxygen oxidoreductase (hydroxylating,decarboxylating)
   O2 + 3-(4-Hydroxyphenyl)pyruvate → CO2 + Homogentisate  (cytosol)
   Genes: C31H2.4 or hpd-1
   Note: GENE_LIST: C31H2.4; hpd-1
Equation: [c] : 34hpp + o2 = co2 + hgentis

4. L-tyrosine:2-oxoglutarate aminotransferase
   2-Oxoglutarate + L-tyrosine ⇌ L-glutamate + 3-(4-Hydroxyphenyl)pyruvate  (mitochondrion)
   Genes: got-2.1 or got-2.2
   Note: GENE_LIST: got-2.2; got-2.1
Equation: [m] : akg + tyr-L = 34hpp + glu-L

5. 4-hydroxyphenyllactate:NAD+ oxidoreductase
   H+ + NADH + 3-(4-Hydroxyphenyl)pyruvate ⇌ NAD+ + 3-(4-Hydroxyphenyl)lactate  (mitochondrion)
   Genes: unknown gene
   Note: GENE_LIST:
Equation: [m] : 34hpp + h + nadh = 34hpl + nad

6. 3-(4-hydroxyphenyl)lactate hydro-lyase (4-coumarate-forming)
   3-(4-Hydroxyphenyl)lactate → H2O + trans-4-Hydroxycinnamate  (mitochondrion)
   Genes: unknown gene
   Note: GENE_LIST:
Equation: [m] : 34hpl = T4hcinnm + h2o

7. 4-Coumarate:CoA ligase (AMP-forming)
   trans-4-Hydroxycinnamate + ATP + CoA → 4-Coumaroyl-CoA + Diphosphate + AMP  (mitochondrion)
   Genes: acs-6
   Note: GENE_LIST: acs-6
Equation: [m] : T4hcinnm + atp + coa = 4cmcoa + amp + ppi

8. 4-hydroxybenzoyl-CoA formation
   4-Coumaroyl-CoA + H2O + CoA + NAD+ → H+ + NADH + Acetyl-CoA + 4-hydroxybenoyl-CoA  (mitochondrion)
   Genes: unknown gene
   Note: GENE_LIST:
Equation: [m] : coa + 4cmcoa + h2o + nad = 4hbzcoa + accoa + h + nadh

9. 4-Hydroxybenzoyl-CoA hydrolase
   H2O + 4-hydroxybenoyl-CoA → H+ + 4-Hydroxybenzoate + CoA  (mitochondrion)
   Genes: unknown gene
   Note: GENE_LIST:
Equation: [m] : 4hbzcoa + h2o = 4hbz + coa + h

10. nonaprenyl-4-hydroxybenzoate transferase
   4-Hydroxybenzoate + all-trans-Nonaprenyl diphosphate → Diphosphate + 3-Nonaprenyl-4-hydroxybenzoate  (mitochondrion)
   Genes: coq-2
   Note: GENE_LIST: coq-2
Equation: [m] : 4hbz + nonadp = 3nphb + ppi

11. Hydroxylation of 3-Decaprenyl-4-hydroxybenzoate (NAD)
   H+ + NADH + O2 + 3-Nonaprenyl-4-hydroxybenzoate → H2O + NAD+ + 3-nonaprenyl-4,5-dihydroxybenzoate  (mitochondrion)
   Genes: unknown gene
   Note: GENE_LIST:
Equation: [m] : 3nphb + h + nadh + o2 = 3npdhb + h2o + nad

12. dihydroxydecaprenylbenzoate methyltransferase
   S-Adenosyl-L-methionine + 3-nonaprenyl-4,5-dihydroxybenzoate → H+ + S-Adenosyl-L-homocysteine + 3-nonaprenyl-4-hydroxy-5-methoxybenzoate  (mitochondrion)
   Genes: coq-3
   Note: GENE_LIST: coq-3
Equation: [m] : 3npdhb + amet = 3npdhb_me + ahcys + h

13. 3-Decaprenyl-4-hydroxy-5-methoxybenzoate  decarboxylation
   H+ + 3-nonaprenyl-4-hydroxy-5-methoxybenzoate → CO2 + 2-nonaprenyl-6-methoxyphenol  (mitochondrion)
   Genes: unknown gene
   Note: GENE_LIST:
Equation: [m] : 3npdhb_me + h = 2np6mep + co2

14. Ubiquinone biosynthesis monooxgenase COQ6
   O2 + 2-nonaprenyl-6-methoxyphenol → H2O + 2-nonaprenyl-6-methoxy-1,4-benzoquinone  (mitochondrion)
   Genes: coq-6
   Note: GENE_LIST: coq-6
Equation: [m] : 2np6mep + o2 = 2np6mobq + h2o

15. Ubiquinone biosynthesis methyltransferase COQ5
   S-Adenosyl-L-methionine + 2-nonaprenyl-6-methoxy-1,4-benzoquinone → H+ + S-Adenosyl-L-homocysteine + 2-nonaprenyl-3-methyl-6-methoxy-1,4-benzoquinone  (mitochondrion)
   Genes: coq-5
   Note: GENE_LIST: coq-5
Equation: [m] : 2np6mobq + amet = 2np6mobq_me + ahcys + h

16. Ubiquinone biosynthesis COQ7
   H+ + NADPH + O2 + 2-nonaprenyl-3-methyl-6-methoxy-1,4-benzoquinone → H2O + NADP+ + 2-Decaprenyl-3-methyl-5-hydroxy-6-methoxy-1,4-benzoquinone  (mitochondrion)
   Genes: clk-1
   Note: GENE_LIST: clk-1
Equation: [m] : 2np6mobq_me + h + nadph + o2 = 2npmhobq + h2o + nadp

17. methyltransferase COQ3
   S-Adenosyl-L-methionine + 2-Decaprenyl-3-methyl-5-hydroxy-6-methoxy-1,4-benzoquinone → H+ + S-Adenosyl-L-homocysteine + Ubiquinone-9  (mitochondrion)
   Genes: coq-3
   Note: GENE_LIST: coq-3
Equation: [m] : 2npmhobq + amet = ahcys + h + q9

18. Hydroxylation of 3-Decaprenyl-4-hydroxybenzoate (NADP)
   H+ + NADPH + O2 + 3-Nonaprenyl-4-hydroxybenzoate → H2O + NADP+ + 3-nonaprenyl-4,5-dihydroxybenzoate  (mitochondrion)
   Genes: unknown gene
   Note: GENE_LIST:
Equation: [m] : 3nphb + h + nadph + o2 = 3npdhb + h2o + nadp

19. rhodoquinone-9 biosynthesis
   H2O + Ubiquinone-9 + 3 NAD+ + Ammonium → CO2 + 4 H+ + 3 NADH + Rhodoquinone-9  (mitochondrion)
   Genes: unknown gene
   Note: GENE_LIST:
Equation: [m] : q9 + nh4 + h2o + (3) nad = rq9 + co2 + (3) nadh + (4) h

Genes: NA, got-1.1, got-1.2, got-1.3, tatn-1, C31H2.4, hpd-1, got-2.1, got-2.2, acs-6, coq-2, coq-3, coq-6, coq-5, clk-1

Subsystem: Ubiquinone and other terpenoid-quinone biosynthesis